59750.5 (emmamglass/ProbioticsAndWomensHealth): Biosynthesis of 12-, 14- and 16-membered macrolides
Organism: Mycolicibacterium wolinskyi
26 reactions and 6 genes.
The model file names no subsystems; reactions are grouped by the subsystem or pathway that their identifiers have in BiGG, VMH, KEGG or MetaCyc, so a group may be only a fragment of its pathway.
The model names genes by KEGG entries, such as sen:SACE_0724. These are probably homologs, not this organism's own genes.

reaction | equation | compartment | EC | gene rule | PMID
Propanoyl-Coa:(2S)-Methylmalonyl-Coa Malonyltransferase (Cyclizing) | 6 Methylmalonyl-CoA + 6 NADPH + 12 H+ + Propionyl-CoA => 6-Deoxyerythronolide B + H2O + 6 NADP + 7 CoA + 6 CO2 | cytosol | 2.3.1.94 | sen:SACE_0724 | -
R06483 | Isobutyryl-CoA + 9 NADPH + 21 H+ + 7 Malonyl-CoA + 5 L-methylmalonyl-CoA <=> 6,8a-Seco-6,8a-deoxy-5-oxoavermectin ''1b'' aglycone + 6 H2O + 9 NADP + 13 CoA + 12 CO2 | cytosol | - | sma:SAVERM_943 | -
R06482 | 9 NADPH + 21 H+ + 7 Malonyl-CoA + Isobutyryl-CoA + 5 L-methylmalonyl-CoA <=> 6,8a-Seco-6,8a-deoxy-5-oxoavermectin ''2b'' aglycone + 5 H2O + 9 NADP + 13 CoA + 12 CO2 | cytosol | - | sma:SAVERM_943 | -
R06480 | 2-Methylbutyryl-CoA + 9 NADPH + 21 H+ + 7 Malonyl-CoA + 5 L-methylmalonyl-CoA <=> 6,8a-Seco-6,8a-deoxy-5-oxoavermectin ''2a'' aglycone + 5 H2O + 9 NADP + 13 CoA + 12 CO2 | cytosol | - | sma:SAVERM_943 | -
R06481 | 9 NADPH + 21 H+ + 7 Malonyl-CoA + 2-Methylbutyryl-CoA + 5 L-methylmalonyl-CoA <=> 6,8a-Seco-6,8a-deoxy-5-oxoavermectin ''1a'' aglycone + 6 H2O + 9 NADP + 13 CoA + 12 CO2 | cytosol | - | sma:SAVERM_943 | -
rxn04323 | YC-17 + NADPH + O2 + H+ => Neomethymycin + H2O + NADP | cytosol | 1.14.13.185 | ag:AAC68886 | -
rxn04324 | NADPH + O2 + H+ + YC-17 => Methymycin + H2O + NADP | cytosol | - | ag:AAC68886 | -
rxn04325 | Narbomycin + NADPH + O2 + H+ => Pikromycin + H2O + NADP | cytosol | - | ag:AAC68886 | -
R06449 | 5-O-beta-D-Mycaminosyltylactone + 3 NADPH + 3 O2 + 3 H+ => 5-O-beta-D-Mycaminosyltylonolide + 4 H2O + 3 NADP | cytosol | - | ag:AAA21341 | -
rxn04312 | dTDP-6-deoxy-D-allose + 5-O-beta-D-Mycaminosyltylonolide <=> Demethyllactenocin + dTDP | cytosol | 2.4.1.317 | ag:CAA06512 | -
rxn04359 | dTDP-L-oleandrose + Avermectin A1b aglycone <=> Avermectin A1b monosaccharide + dTDP | cytosol | 2.4.1.- | sma:SAVERM_945 | -
rxn04360 | dTDP-L-oleandrose + Avermectin A1b monosaccharide <=> Avermectin A1b + dTDP | cytosol | 2.4.1.- | sma:SAVERM_945 | -
rxn04357 | Avermectin B1b aglycone + dTDP-L-oleandrose <=> Avermectin B1b monosaccharide + dTDP | cytosol | 2.4.1.- | sma:SAVERM_945 | -
rxn04351 | Avermectin A1a aglycone + dTDP-L-oleandrose <=> Avermectin A1a monosaccharide + dTDP | cytosol | 2.4.1.- | sma:SAVERM_945 | -
rxn04347 | Avermectin A2a aglycone + dTDP-L-oleandrose <=> Avermectin A2a monosaccharide + dTDP | cytosol | 2.4.1.- | sma:SAVERM_945 | -
rxn04350 | Avermectin B1a monosaccharide + dTDP-L-oleandrose <=> Avermectin B1a + dTDP | cytosol | 2.4.1.- | sma:SAVERM_945 | -
rxn04346 | Avermectin B2a monosaccharide + dTDP-L-oleandrose <=> Avermectin B2a + dTDP | cytosol | 2.4.1.- | sma:SAVERM_945 | -
rxn04352 | dTDP-L-oleandrose + Avermectin A1a monosaccharide <=> Avermectin A1a + dTDP | cytosol | 2.4.1.- | sma:SAVERM_945 | -
rxn04354 | Avermectin B2b monosaccharide + dTDP-L-oleandrose <=> Avermectin B2b + dTDP | cytosol | 2.4.1.- | sma:SAVERM_945 | -
rxn04356 | Avermectin A2b monosaccharide + dTDP-L-oleandrose <=> Avermectin A2b + dTDP | cytosol | 2.4.1.- | sma:SAVERM_945 | -
rxn04349 | Avermectin B1a aglycone + dTDP-L-oleandrose <=> Avermectin B1a monosaccharide + dTDP | cytosol | 2.4.1.- | sma:SAVERM_945 | -
rxn04345 | Avermectin B2a aglycone + dTDP-L-oleandrose <=> Avermectin B2a monosaccharide + dTDP | cytosol | 2.4.1.- | sma:SAVERM_945 | -
rxn04358 | dTDP-L-oleandrose + Avermectin B1b monosaccharide <=> Avermectin B1b + dTDP | cytosol | 2.4.1.- | sma:SAVERM_945 | -
rxn04355 | Avermectin A2b aglycone + dTDP-L-oleandrose <=> Avermectin A2b monosaccharide + dTDP | cytosol | 2.4.1.- | sma:SAVERM_945 | -
rxn04348 | dTDP-L-oleandrose + Avermectin A2a monosaccharide <=> Avermectin A2a + dTDP | cytosol | 2.4.1.- | sma:SAVERM_945 | -
rxn04353 | Avermectin B2b aglycone + dTDP-L-oleandrose <=> Avermectin B2b monosaccharide + dTDP | cytosol | 2.4.1.- | sma:SAVERM_945 | -

Genes: sen:SACE_0724, sma:SAVERM_943, ag:AAC68886, ag:AAA21341, sma:SAVERM_945, ag:CAA06512